Unified Creole Potato Metabolic Model (oquinterol/GEMs-Phureja-Creole): Citrate cycle (TCA cycle)
Organism: an organism or community that the file does not name
16 reactions and 37 genes.
The model file names no subsystems; reactions are grouped by the subsystem or pathway that their identifiers have in BiGG, VMH, KEGG or MetaCyc, so a group may be only a fragment of its pathway.

1. (S)-malate:NAD+ oxidoreductase (rxn00248_c0), EC 1.1.1.299, 1.1.1.37
   NAD + L-Malate <-> NADH + Oxaloacetate + H+  (cytosol)
   Genes: g117773.t1 or g119081.t1 or g158787.t1 or MDH or g159358.t1 or MDH or g204659.t1 or g22124.t1 or MDHG or g25206.t1 or g30779.t1 or MDH

2. ATP:citrate oxaloacetate-lyase ((pro-3S)-CH2COO- ->acetyl-CoA) (rxn00257_c0), EC 2.3.3.8
   ATP + CoA + Citrate <-> ADP + Phosphate + Acetyl-CoA + Oxaloacetate  (cytosol)
   Genes: ACLB-1 or ACLB-1 or ACLA-3 or ACLA-1 or ACLA-1 or ACLB-1

3. (S)-malate:NAD+ oxidoreductase (rxn00248_d0), EC 1.1.1.299, 1.1.1.37
   NAD + L-Malate <-> NADH + Oxaloacetate + H+  (d0)
   Genes: g117773.t1 or g119081.t1 or g158787.t1 or MDH or g159358.t1 or MDH or g204659.t1 or g22124.t1 or MDHG or g25206.t1 or g30779.t1 or MDH

4. (S)-malate:NAD+ oxidoreductase (rxn00248_m0), EC 1.1.1.299, 1.1.1.37
   NAD + L-Malate <-> NADH + Oxaloacetate + H+  (m0)
   Genes: g117773.t1 or g119081.t1 or g158787.t1 or MDH or g159358.t1 or MDH or g204659.t1 or g22124.t1 or MDHG or g25206.t1 or g30779.t1 or MDH

5. (R)-citric synthase (rxn19316_m0), EC 2.3.3.1, 2.3.3.16, 2.3.3.3
   H2O + Acetyl-CoA + Oxaloacetate <-> CoA + H+ + Citrate  (m0)
   Genes: g117544.t1 or g118832.t1 or g204525.t1 or g21725.t1

6. citrate hydro-lyase (rxn00974_m0), EC 4.2.1.3, 4.2.1.4
   Citrate <-> H2O + cis-Aconitate  (m0)
   Genes: g116973.t1 or g118113.t1 or g119428.t1 or g202311.t1 or g203712.t1

7. 2-methylaconitate hydratase (rxn15280_m0), EC 4.2.1.3
   D-threo-Isocitric acid <-> H2O + cis-Aconitate  (m0)
   Genes: g116973.t1 or g118113.t1 or g119428.t1 or g202311.t1 or g203712.t1

8. (S)-malate:NAD+ oxidoreductase (rxn00248_x0), EC 1.1.1.299, 1.1.1.37
   NAD + L-Malate <-> NADH + Oxaloacetate + H+  (compartment x0)
   Genes: g117773.t1 or g119081.t1 or g158787.t1 or MDH or g159358.t1 or MDH or g204659.t1 or g22124.t1 or MDHG or g25206.t1 or g30779.t1 or MDH

9. (R)-citric synthase (rxn19316_x0), EC 2.3.3.1, 2.3.3.16, 2.3.3.3
   H2O + Acetyl-CoA + Oxaloacetate <-> CoA + H+ + Citrate  (compartment x0)
   Genes: g117544.t1 or g118832.t1 or g204525.t1 or g21725.t1

10. Succinate:CoA ligase (ADP-forming) (rxn00285_m0), EC 6.2.1.5
   ATP + CoA + Succinate <-> ADP + Phosphate + Succinyl-CoA  (m0)
   Genes: g102062.t1 or g1241.t1 or g26144.t1 or g26145.t1 or g44579.t1 or g458.t1

11. (S)-Malate hydro-lyase (rxn00799_m0), EC 4.2.1.2
   L-Malate <-> H2O + Fumarate  (m0)
   Genes: FUM2 or FUM2

12. citrate hydro-lyase (rxn00974_c0), EC 4.2.1.3, 4.2.1.4
   Citrate <-> H2O + cis-Aconitate  (cytosol)
   Genes: g116973.t1 or g118113.t1 or g119428.t1 or g202311.t1 or g203712.t1

13. 2-methylaconitate hydratase (rxn15280_c0), EC 4.2.1.3
   D-threo-Isocitric acid <-> H2O + cis-Aconitate  (cytosol)
   Genes: g116973.t1 or g118113.t1 or g119428.t1 or g202311.t1 or g203712.t1

14. citrate hydro-lyase (rxn00974_d0), EC 4.2.1.3, 4.2.1.4
   Citrate <-> H2O + cis-Aconitate  (d0)
   Genes: g116973.t1 or g118113.t1 or g119428.t1 or g202311.t1 or g203712.t1

15. 2-methylaconitate hydratase (rxn15280_d0), EC 4.2.1.3
   D-threo-Isocitric acid <-> H2O + cis-Aconitate  (d0)
   Genes: g116973.t1 or g118113.t1 or g119428.t1 or g202311.t1 or g203712.t1

16. Beta-ketoglutaric-isocitric carboxylase (rxn15056_m0), EC 1.1.1.286, 1.1.1.41
   NAD + D-threo-Isocitric acid <-> NADH + CO2 + 2-Oxoglutarate  (m0)
   Genes: g137892.t1 or g171616.t1 or g171617.t1 or g172068.t1 or g172069.t1 or g25741.t1 or g33036.t1 or g48286.t1